Lactobacillus salivarius strain 609_LSAL (Tjmoutinho/Lactobacillus): Cysteine and methionine metabolism
Organism: Ligilactobacillus salivarius
12 reactions and 12 genes.
The model file names no subsystems; reactions are grouped by the subsystem or pathway that their identifiers have in BiGG, VMH, KEGG or MetaCyc, so a group may be only a fragment of its pathway.

- H2O + 5-Methylthioadenosine <-> Adenine + 5-Methylthio-D-ribose in the cytosol. Methylthioadenosine methylthioribohydrolase (EC 3.2.2.16, 3.2.2.9), encoded by 1624_._26_._peg_._390 and 1624_._26_._peg_._390.
- H2O + S-Adenosyl-homocysteine <-> Adenine + S-Ribosylhomocysteine in the cytosol. S-Adenosyl-L-homocysteine homocysteinylribohydrolase (EC 3.2.2.9), encoded by 1624_._26_._peg_._390 and 1624_._26_._peg_._390.
- H2S2O3 + O-Acetyl-L-homoserine + trdrd -> Acetate + H+ + Sulfite + Homocysteine + trdox in the cytosol. O-acetyl-L-homoserine acetate-lyase (L-homocysteine forming), encoded by 1624_._26_._peg_._1006.
- S-Adenosyl-L-methionine + Homocysteine <-> S-Adenosyl-homocysteine + L-Methionine + H+ in the cytosol. S-Adenosyl-L-methionine:L-homocysteine S-methyltransferase (EC 2.1.1.10), encoded by 1624_._26_._peg_._1339.
- H2O + ATP + L-Methionine -> Phosphate + PPi + S-Adenosyl-L-methionine + H+ in the cytosol. ATP:L-methionine S-adenosyltransferase (EC 2.5.1.6), encoded by 1624_._26_._peg_._1029.
- L-Glutamate + 4-methylthio 2-oxobutyrate <-> 2-Oxoglutarate + L-Methionine in the cytosol. 2-keto-4-methylthiobutyrate transamination (EC 2.6.1.5, 2.6.1.57), encoded by 1624_._26_._peg_._1744.
- NAD + 3-Mercaptolactate <-> NADH + H+ + Mercaptopyruvate in the cytosol. 3-Mercaptolactate:NAD+ oxidoreductase (EC 1.1.1.27), encoded by 1624_._26_._peg_._194 or 1624_._26_._peg_._604 or 1624_._26_._peg_._971.
- Succinyl-CoA + L-Homoserine -> CoA + O-Succinyl-L-homoserine in the cytosol. Succinyl-CoA:L-homoserine O-succinyltransferase (EC 2.3.1.46), encoded by 1624_._26_._peg_._1007 or 1624_._26_._peg_._1364.
- H2S + O-Succinyl-L-homoserine -> Succinate + Homocysteine in the cytosol. O4-succinyl-L-homoserine:hydrogen sulfide S-(3-amino-3-carboxypropyl)transferase (EC 2.5.1.-, 2.5.1.48), encoded by 1624_._26_._peg_._1006.
- H2S + O-Acetyl-L-serine -> Acetate + L-Cysteine in the cytosol. O3-acetyl-L-serine:hydrogen-sulfide 2-amino-2-carboxyethyltransferase (EC 2.5.1.47, 2.5.1.65), encoded by 1624_._26_._peg_._1365.
- H2O + L-Cysteine -> NH3 + Pyruvate + H+ + H2S in the cytosol. L-Cysteine hydrogen-sulfide-lyase (deaminating; pyruvate-forming) (EC 4.1.99.1, 4.4.1.1, 4.4.1.28), encoded by 1624_._26_._peg_._1203.
- H2S + O-Acetyl-L-homoserine -> Acetate + Homocysteine in the cytosol. O-acetyl-L-homoserine:hydrogen sulfide S-(3-amino-3-carboxypropyl)transferase (EC 2.5.1.49, 4.2.99.10), encoded by 1624_._26_._peg_._1006.